One subsystem of EMBL GEMs Ruminococcus flavefaciens MC2020, a genome-scale metabolic model of Ruminococcus flavefaciens MC2020: 3 reactions and 4 genes.
The model file names no subsystems; reactions are grouped by the subsystem or pathway that their identifiers have in BiGG, VMH, KEGG or MetaCyc, so a group may be only a fragment of its pathway.

- H2O + (R)-S-Lactoylglutathione => Reduced glutathione + H+ + D-Lactate in the cytosol. Hydroxyacylglutathione hydrolase (EC 3.1.2.6), encoded by WP_031561775.1.
- Dihydroxyacetone phosphate => Methylglyoxal + Phosphate in the cytosol. Methylglyoxal synthase (EC 4.2.3.3), encoded by WP_031559805.1 or WP_031560211.1 (can also be spontaneous).
- H+ + Methylglyoxal + NADPH => Acetol + NADP+ in the cytosol. Aldose reductase (methylglyoxal) (EC 1.1.1.-), encoded by WP_037329285.1.

Subsystem: Methylglyoxal Metabolism